One subsystem of blankName (saracardoso/Metabolic_Models), a genome-scale metabolic model of Homo sapiens: 4034 reactions and 586 genes (part 16 of 21).

3141. Transport of ValLystyr, Extracellular
   H+ [extracellular] + Valyl-Lysyl-Tyrosine [extracellular] => H+ [cytosol] + Valyl-Lysyl-Tyrosine [cytosol]
   Genes: SLC15A1 or SLC15A2 Closed in the default model.

3142. Transport of ValPheArg, Extracellular
   H+ [extracellular] + Valyl-Phenylalanyl-Arginine [extracellular] => H+ [cytosol] + Valyl-Phenylalanyl-Arginine [cytosol]
   Genes: SLC15A1 or SLC15A2 Closed in the default model.

3143. Transport of ValProTrp, Extracellular
   H+ [extracellular] + Valyl-Prolyl-Tryptophan [extracellular] => H+ [cytosol] + Valyl-Prolyl-Tryptophan [cytosol]
   Genes: SLC15A1 or SLC15A2 Closed in the default model.

3144. Transport of ValSerArg, Extracellular
   H+ [extracellular] + Valyl-Seryl-Arginine [extracellular] => H+ [cytosol] + Valyl-Seryl-Arginine [cytosol]
   Genes: SLC15A1 or SLC15A2 Closed in the default model.

3145. Transport of ValTrpPhe, Extracellular
   H+ [extracellular] + Valyl-Tryptophanyl-Phenylalanine [extracellular] => H+ [cytosol] + Valyl-Tryptophanyl-Phenylalanine [cytosol]
   Genes: SLC15A1 or SLC15A2 Closed in the default model.

3146. Transport of ValTrpVal, Extracellular
   H+ [extracellular] + Valyl-Tryptophanyl-Valine [extracellular] => H+ [cytosol] + Valyl-Tryptophanyl-Valine [cytosol]
   Genes: SLC15A1 or SLC15A2 Closed in the default model.

3147. Transport of ValVal, Extracellular
   H+ [extracellular] + Valyl-Valine [extracellular] => H+ [cytosol] + Valyl-Valine [cytosol]
   Genes: SLC15A1 or SLC15A2 Closed in the default model.

3148. Transport of TrpGlyAsp, Extracellular
   H+ [extracellular] + Tryptophanyl-Glycyl-Aspartate [extracellular] => H+ [cytosol] + Tryptophanyl-Glycyl-Aspartate [cytosol]
   Genes: SLC15A1 or SLC15A2 Closed in the default model.

3149. Transport of 1-Gamma-Linolenoyl-Cholesterol, Cholesterol-Ester (18:3, Delta 6, 9, 12)
   1-Gamma-Linolenoyl-Cholesterol, Cholesterol-Ester (18:3, Delta 6, 9, 12) [extracellular] => 1-Gamma-Linolenoyl-Cholesterol, Cholesterol-Ester (18:3, Delta 6, 9, 12) [cytosol] Closed in the default model.

3150. Intracellular Transport of 1-Gamma-Linolenoyl-Cholesterol, Cholesterol-Ester (18:3, Delta 6, 9, 12)
   1-Gamma-Linolenoyl-Cholesterol, Cholesterol-Ester (18:3, Delta 6, 9, 12) [cytosol] => 1-Gamma-Linolenoyl-Cholesterol, Cholesterol-Ester (18:3, Delta 6, 9, 12) [lysosome] Closed in the default model.

3151. Transport of 1-Gamma-Linolenoyl-Cholesterol, Cholesterol-Ester (18:2, Delta 9, 12)
   1-Linoleoyl-Cholesterol, Cholesterol-Ester (18:2, Delta 9, 12) [extracellular] => 1-Linoleoyl-Cholesterol, Cholesterol-Ester (18:2, Delta 9, 12) [cytosol] Closed in the default model.

3152. Intracellular Transport of 1-Linoleoyl-Cholesterol, Cholesterol-Ester (18:2, Delta 9, 12)
   1-Linoleoyl-Cholesterol, Cholesterol-Ester (18:2, Delta 9, 12) [cytosol] => 1-Linoleoyl-Cholesterol, Cholesterol-Ester (18:2, Delta 9, 12) [lysosome] Closed in the default model.

3153. Transport of 1-Vaccenoyl-Cholesterol, Cholesterol-Ester (18:1, Delta 11)
   1-Vaccenoyl-Cholesterol, Cholesterol-Ester (18:1, Delta 11) [extracellular] => 1-Vaccenoyl-Cholesterol, Cholesterol-Ester (18:1, Delta 11) [cytosol] Closed in the default model.

3154. Intracellular Transport of 1-Vaccenoyl-Cholesterol, Cholesterol-Ester (18:1, Delta 11)
   1-Vaccenoyl-Cholesterol, Cholesterol-Ester (18:1, Delta 11) [cytosol] => 1-Vaccenoyl-Cholesterol, Cholesterol-Ester (18:1, Delta 11) [lysosome] Closed in the default model.

3155. Transport of 1-Timnodnoyl-Cholesterol, Cholesterol-Ester (20:5, Delta 5, 8, 11, 14, 17)
   1-Timnodnoyl-Cholesterol, Cholesterol-Ester (20:5, Delta 5,8,11,14,17) [extracellular] => 1-Timnodnoyl-Cholesterol, Cholesterol-Ester (20:5, Delta 5,8,11,14,17) [cytosol] Closed in the default model.

3156. Intracellular Transport of 1-Timnodnoyl-Cholesterol, Cholesterol-Ester (20:5, Delta 5, 8, 11, 14, 17)
   1-Timnodnoyl-Cholesterol, Cholesterol-Ester (20:5, Delta 5,8,11,14,17) [cytosol] => 1-Timnodnoyl-Cholesterol, Cholesterol-Ester (20:5, Delta 5,8,11,14,17) [lysosome] Closed in the default model.

3157. Transport of Cholesteryl Arachidonate, Cholesterol-Ester (20:4, Delta 5, 8, 11, 14)
   Cholesteryl Arachidonate, Cholesterol-Ester (20:4, Delta 5,8,11,14) [extracellular] => Cholesteryl Arachidonate, Cholesterol-Ester (20:4, Delta 5,8,11,14) [cytosol] Closed in the default model.

3158. Intracellular Transport of Cholesteryl Arachidonate, Cholesterol-Ester (20:4, Delta 5, 8, 11, 14)
   Cholesteryl Arachidonate, Cholesterol-Ester (20:4, Delta 5,8,11,14) [cytosol] => Cholesteryl Arachidonate, Cholesterol-Ester (20:4, Delta 5,8,11,14) [lysosome] Closed in the default model.

3159. Transport of Cholesteryl Docosahexanoate, Cholesterol-Ester (22:6, Delta 4, 7, 10, 13, 16, 19)
   Cholesteryl Docosahexanoate, Cholesterol-Ester (22:6, Delta 4,7,10,13,16,19) [extracellular] => Cholesteryl Docosahexanoate, Cholesterol-Ester (22:6, Delta 4,7,10,13,16,19) [cytosol] Closed in the default model.

3160. Intracellular Transport of Cholesteryl Docosahexanoate, Cholesterol-Ester (22:6, Delta 4, 7, 10, 13, 16, 19)
   Cholesteryl Docosahexanoate, Cholesterol-Ester (22:6, Delta 4,7,10,13,16,19) [cytosol] => Cholesteryl Docosahexanoate, Cholesterol-Ester (22:6, Delta 4,7,10,13,16,19) [lysosome] Closed in the default model.

3161. Transport of 3-Hydroxy Butyryl Carnitine
   3-Hydroxy Butyryl Carnitine [extracellular] <=> 3-Hydroxy Butyryl Carnitine [cytosol]

3162. Transport of 3-Hydroxydodecanoylcarnitine
   3-Hydroxydodecanoylcarnitine [extracellular] <=> 3-Hydroxydodecanoylcarnitine [cytosol]

3163. Transport of 3-Hydroxydecanoylcarnitine
   3-Hydroxydecanoylcarnitine [extracellular] <=> 3-Hydroxydecanoylcarnitine [cytosol]

3164. Transport of 3-Hydroxyhexadecenoylcarnitine
   3-Hydroxyhexadecenoylcarnitine [extracellular] <=> 3-Hydroxyhexadecenoylcarnitine [cytosol]

3165. Transport of 3-Hydroxyhexadecanoylcarnitine
   3-Hydroxyhexadecanoylcarnitine [extracellular] <=> 3-Hydroxyhexadecanoylcarnitine [cytosol]

3166. Transport of 3-Hydroxy-Isovaleryl Carnitine
   3-Hydroxy-Isovaleryl Carnitine [extracellular] <=> 3-Hydroxy-Isovaleryl Carnitine [cytosol]

3167. Transport of 3-Hydroxyoctadecadienoylcarnitine
   3-Hydroxyoctadecadienoylcarnitine [extracellular] <=> 3-Hydroxyoctadecadienoylcarnitine [cytosol]

3168. Transport of 3-Hydroxyoctadecanoyl Carnitine
   3-Hydroxyoctadecanoyl Carnitine [extracellular] <=> 3-Hydroxyoctadecanoyl Carnitine [cytosol]

3169. Transport of 3-Hydroxy-Octadecenoyl Carnitine
   3-Hydroxy-Octadecenoyl Carnitine [extracellular] => 3-Hydroxy-Octadecenoyl Carnitine [cytosol] Closed in the default model.

3170. Transport of 3-Hydroxy-Tetradecanoyl Carnitine
   3-Hydroxy-Tetradecanoyl Carnitine [extracellular] <=> 3-Hydroxy-Tetradecanoyl Carnitine [cytosol]

3171. Transport of 3-Hydroxy Tetradecenoyl-7-Carnitine
   3-Hydroxy Tetradecenoyl-7-Carnitine [extracellular] <=> 3-Hydroxy Tetradecenoyl-7-Carnitine [cytosol]

3172. Transport of 3-Hydroxy Trans7, 10-Hexadecadienoyl Carnitine
   3-Hydroxy Trans7,10-Hexadecadienoyl Carnitine [extracellular] <=> 3-Hydroxy Trans7,10-Hexadecadienoyl Carnitine [cytosol]

3173. Transport of 3-Hydroxy Trans5, 8Tetradecadienoyl Carnitine
   3-Hydroxy Trans5,8Tetradecadienoyl Carnitine [extracellular] <=> 3-Hydroxy Trans5,8Tetradecadienoyl Carnitine [cytosol]

3174. Transport of Decenoyl Carnitine
   Decenoyl Carnitine [extracellular] => Decenoyl Carnitine [cytosol] Closed in the default model.

3175. Transport of Decanoyl Carnitine
   Decanoyl Carnitine [extracellular] <=> Decanoyl Carnitine [cytosol]

3176. Transport of Sebacoyl Carnitine
   Sebacoyl Carnitine [extracellular] <=> Sebacoyl Carnitine [cytosol]

3177. Transport of Dodecanedioyl Carnitine
   Dodecanedioyl Carnitine [extracellular] <=> Dodecanedioyl Carnitine [cytosol]

3178. Transport of Hexadecanedioic Acid Mono-L-Carnitine Ester
   Hexadecanedioic Acid Mono-L-Carnitine Ester [extracellular] <=> Hexadecanedioic Acid Mono-L-Carnitine Ester [cytosol]

3179. Transport of Malonyl Carnitine
   Malonyl Carnitine [extracellular] => Malonyl Carnitine [cytosol] Closed in the default model.

3180. Transport of Succinyl Carnitine
   Succinyl Carnitine [extracellular] => Succinyl Carnitine [cytosol] Closed in the default model.

3181. Transport of Tiglyl Carnitine
   Tiglyl Carnitine [extracellular] <=> Tiglyl Carnitine [cytosol]

3182. Transport of Glutaryl Carnitine
   Glutaryl Carnitine [extracellular] <=> Glutaryl Carnitine [cytosol]

3183. Transport of Adipoyl Carnitine
   Adipoyl Carnitine [extracellular] <=> Adipoyl Carnitine [cytosol]

3184. Transport of Octenoyl Carnitine
   Octenoyl Carnitine [extracellular] => Octenoyl Carnitine [cytosol] Closed in the default model.

3185. Transport of Octanoyl Carnitine
   L-octanoylcarnitine [extracellular] <=> L-octanoylcarnitine [cytosol]

3186. Transport of Suberyl Carnitine
   Suberyl Carnitine [extracellular] <=> Suberyl Carnitine [cytosol]

3187. Transport of Lauroyl Carnitine
   Lauroyl Carnitine [extracellular] => Lauroyl Carnitine [cytosol] Closed in the default model.

3188. Transport of Dodecenoyl Carnitine
   Dodecenoyl Carnitine [extracellular] => Dodecenoyl Carnitine [cytosol] Closed in the default model.

3189. Transport of Decadienoyl Carnitine
   Decadienoyl Carnitine [extracellular] => Decadienoyl Carnitine [cytosol] Closed in the default model.

3190. Transport of Isovaleryl Carnitine
   Isovaleryl Carnitine [extracellular] <=> Isovaleryl Carnitine [cytosol]

3191. Transport of Tetradecadienoyl Carnitine
   Tetradecadienoyl Carnitine [extracellular] => Tetradecadienoyl Carnitine [cytosol] Closed in the default model.

3192. Transport of Tetradecenoyl Carnitine
   Tetradecenoyl Carnitine [extracellular] => Tetradecenoyl Carnitine [cytosol] Closed in the default model.

3193. Intracellular Transport for Benzoyl-Glycine
   hippurate [mitochondria] => hippurate [cytosol] Closed in the default model.

3194. Transport of Hippurate (Benzoylglycine), Extracellular
   hippurate [cytosol] <=> hippurate [extracellular]

3195. Transport of Phenylacetylglycine, Mitochondrial
   phenylacetylglycine [mitochondria] => phenylacetylglycine [cytosol] Closed in the default model.

3196. Transport of phenylacetylglycine
   phenylacetylglycine [cytosol] => phenylacetylglycine [extracellular]
   Evidence: PMID 19072164 Closed in the default model.

3197. Transport of Hexanoate (N-C6:0), Mitochondrial
   Hexanoate (N-C6:0) [mitochondria] => Hexanoate (N-C6:0) [cytosol] Closed in the default model.

3198. Transport of Hexanoate (N-C6:0), Extracellular
   Hexanoate (N-C6:0) [cytosol] => Hexanoate (N-C6:0) [extracellular] Closed in the default model.

3199. Transport of Hexanoate (N-C6:0), Peroxisome
   Hexanoate (N-C6:0) [peroxisome] => Hexanoate (N-C6:0) [cytosol] Closed in the default model.

3200. Intracellular Transport of Pacald
   phenylacetaldehyde [cytosol] => phenylacetaldehyde [mitochondria] Closed in the default model.

3201. Transport of Homocystine
   L-Homocystine [cytosol] <=> L-Homocystine [extracellular]

3202. 3-Methoxytyramine Secretion via Secretory Vesicle (ATP Driven)
   3 3-methoxytyramine [cytosol] + 2 ATP [cytosol] + 2 H2O [cytosol] => 2 ADP [cytosol] + 2 H+ [cytosol] + 2 Pi [cytosol] + 3 3-methoxytyramine [extracellular]
   Evidence: PMID 21749716

3203. Homocysteine Transport, Extracellular
   homocysteine [extracellular] <=> homocysteine [cytosol]
   Evidence: PMID 21749716

3204. Proton Diffusion
   H+ [extracellular] => H+ [cytosol]
   Evidence: PMID 21749716 Closed in the default model.

3205. Thiamine Monophosphate Transport (Passive - Red Blood Cell)
   thiamin-P [extracellular] => thiamin-P [cytosol]
   Evidence: PMID 21749716 Closed in the default model.

3206. Core4 (Mucin O-Glycan) Export
   core 4 [Golgi apparatus] => core 4 [extracellular]
   Evidence: PMID 25901891 Closed in the default model.

3207. Core5 (Mucin O-Glycan) Export
   core 5 [Golgi apparatus] => core 5 [extracellular]
   Evidence: PMID 25901891 Closed in the default model.

3208. Core7 (Mucin O-Glycan) Export
   core 7 [Golgi apparatus] => core 7 [extracellular]
   Evidence: PMID 25901891 Closed in the default model.

3209. Core8 (Mucin O-Glycan) Export
   core 8 [Golgi apparatus] => core 8 [extracellular]
   Evidence: PMID 25901891 Closed in the default model.

3210. Dst_Antigen (Mucin O-Glycan) Export
   disialyl-T antigen [Golgi apparatus] => disialyl-T antigen [extracellular]
   Evidence: PMID 25901891

3211. De-Fuc Form of Pa6 (W/O Peptide Linkage) Transport, Lysosome to Extracellular
   de-Fuc form of PA6 (wo peptide linkage) [extracellular] => de-Fuc form of PA6 (wo peptide linkage) [cytosol]
   Evidence: PMID 25901891 Closed in the default model.

3212. Stn_Antigen (Mucin O-Glycan) Export
   sialyl-Tn antigen [Golgi apparatus] => sialyl-Tn antigen [extracellular]
   Evidence: PMID 25901891

3213. Transport of F1Alpha, Lysosomal, EC 6.2.1.2
   F1alpha [extracellular] <=> F1alpha [lysosome]

3214. Transport of F1Alpha, Golgi Apparatus
   F1alpha [extracellular] <=> F1alpha [Golgi apparatus]

3215. MAR08259
   F1alpha [Golgi apparatus] => F1alpha [lysosome] Closed in the default model.

3216. Transport of gncore  1, Golgi Apparatus
   glcnac-alpha-1,4-core 1 [Golgi apparatus] => glcnac-alpha-1,4-core 1 [cytosol] Closed in the default model.

3217. Extracellular Transport of gncore  1
   glcnac-alpha-1,4-core 1 [cytosol] => glcnac-alpha-1,4-core 1 [extracellular] Closed in the default model.

3218. Transport of 3-(4-Hydroxyphenyl)Lactate, Mitochondrial
   4-hydroxyphenyllactate [cytosol] + H+ [cytosol] <=> H+ [mitochondria] + 4-hydroxyphenyllactate [mitochondria]

3219. Transport of 3-Hydroxy-Isobutyrate, Mitochondrial
   3-hydroxyisobutyrate [mitochondria] => 3-hydroxyisobutyrate [cytosol]

3220. Transport of 3-Hydroxy-2-Methylpropanoate, Diffusion, EC 3.1.1.4
   3-hydroxyisobutyrate [cytosol] <=> 3-hydroxyisobutyrate [extracellular]

3221. Transport of 3-Hydroxypropionate, Mitochondrial
   hydracrylate [cytosol] <=> hydracrylate [mitochondria]

3222. Transport of N-Acetyl-L-Glutamate, Mitochondrial, EC 6.2.1.2
   N-acetyl-L-glutamate [cytosol] => N-acetyl-L-glutamate [mitochondria] Closed in the default model.

3223. Transport of L-Homoserine, Mitochondrial
   homoserine [mitochondria] => homoserine [cytosol] Closed in the default model.

3224. Transport of Phosphatidyl Glycerol Phosphate, Mitochondrial, EC 6.2.1.2
   PGP-CL pool [mitochondria] => PGP-CL pool [cytosol] Closed in the default model.

3225. Transport of O-Methylhippurate, Extracellular
   O-methylhippurate [cytosol] <=> O-methylhippurate [extracellular]
   Evidence: PMID 4436409

3226. Transport of Prostaglandin E2, Mitochondrial
   prostaglandin E2 [mitochondria] => prostaglandin E2 [cytosol] Closed in the default model.

3227. Transport of 5Alpha-Cholest-7-En-3Beta-Ol, Endoplasmatic Reticulum
   lathosterol [cytosol] <=> lathosterol [endoplasmic reticulum]

3228. Transport of Phosphatidylglycerol, Endoplasmatic Reticulum
   PG-CL pool [mitochondria] => PG-CL pool [cytosol] Closed in the default model.

3229. Phosphatidylglycerol Transport, EC 3.1.3.18
   PG-CL pool [extracellular] <=> PG-CL pool [cytosol]
   Evidence: PMID 2164460, 6290284

3230. Phosphatidylglycerol Transport by ABCa3
   ATP [cytosol] + H2O [cytosol] + PG-CL pool [cytosol] => ADP [cytosol] + H+ [cytosol] + Pi [cytosol] + PG-CL pool [extracellular]
   Genes: ABCA3 Closed in the default model.

3231. Transport of Phosphorylase-Limit Dextrin
   glycogenin G4G4 [cytosol] <=> glycogenin G4G4 [extracellular]

3232. Transport of 3Alpha, 7Alpha-Dihydroxy-5Beta-Cholestanate, Active Transport
   3alpha,7alpha-dihydroxy-5beta-cholestanate [cytosol] + ATP [cytosol] + H2O [cytosol] => ADP [cytosol] + H+ [cytosol] + Pi [cytosol] + 3alpha,7alpha-dihydroxy-5beta-cholestanate [extracellular]
   Genes: ABCB11 or ABCC3 or ABCC11
   Evidence: PMID 19498215 Closed in the default model.

3233. Transport of 3Alpha, 7Alpha-Dihydroxy-5Beta-Cholestanate, Sodium Symport
   3alpha,7alpha-dihydroxy-5beta-cholestanate [cytosol] + Na+ [cytosol] <=> Na+ [extracellular] + 3alpha,7alpha-dihydroxy-5beta-cholestanate [extracellular]
   Genes: SLC10A1
   Evidence: PMID 19498215

3234. Transport of 3Alpha, 7Alpha, 12Alpha-Trihydroxy-5Beta-Cholestanoate, Active Transport
   3alpha,7alpha,12alpha-trihydroxy-5beta-cholestanate [cytosol] + ATP [cytosol] + H2O [cytosol] => ADP [cytosol] + H+ [cytosol] + Pi [cytosol] + 3alpha,7alpha,12alpha-trihydroxy-5beta-cholestanate [extracellular]
   Genes: ABCB11 or ABCC3 or ABCC11
   Evidence: PMID 19498215 Closed in the default model.

3235. Transport of 3Alpha, 7Alpha, 12Alpha-Trihydroxy-5Beta-Cholestanoate, Sodium Symport
   3alpha,7alpha,12alpha-trihydroxy-5beta-cholestanate [cytosol] + Na+ [cytosol] <=> Na+ [extracellular] + 3alpha,7alpha,12alpha-trihydroxy-5beta-cholestanate [extracellular]
   Genes: SLC10A1
   Evidence: PMID 19498215

3236. Transport of 5Beta-Cholestane-3Alpha, 7Alpha, 26-Triol, Active Transport
   5beta-cholestane-3alpha,7alpha,26-triol [cytosol] + ATP [cytosol] + H2O [cytosol] => ADP [cytosol] + H+ [cytosol] + Pi [cytosol] + 5beta-cholestane-3alpha,7alpha,26-triol [extracellular]
   Genes: ABCB11 or ABCC3 or ABCC11
   Evidence: PMID 19498215 Closed in the default model.

3237. Transport of 5Beta-Cholestane-3Alpha, 7Alpha, 26-Triol, Sodium Symport
   5beta-cholestane-3alpha,7alpha,26-triol [cytosol] + Na+ [cytosol] => Na+ [extracellular] + 5beta-cholestane-3alpha,7alpha,26-triol [extracellular]
   Genes: SLC10A1
   Evidence: PMID 19498215 Closed in the default model.

3238. Transport of 7-Ketolithocholate, Active Transport
   ATP [cytosol] + H2O [cytosol] + 7-Ketolithocholate [cytosol] => ADP [cytosol] + H+ [cytosol] + Pi [cytosol] + 7-Ketolithocholate [extracellular]
   Genes: ABCB11 or ABCC3 or ABCC11
   Evidence: PMID 19498215 Closed in the default model.

3239. Transport of 7-Ketolithocholate, Sodium Symport
   Na+ [cytosol] + 7-Ketolithocholate [cytosol] => Na+ [extracellular] + 7-Ketolithocholate [extracellular]
   Genes: SLC10A1
   Evidence: PMID 19498215 Closed in the default model.

3240. Transport of Glycylleucine by the Apical Pept1 Amino Acid Transporters
   H+ [extracellular] + Glycylleucine [extracellular] => H+ [cytosol] + Glycylleucine [cytosol]
   Genes: SLC15A1
   Evidence: PMID 7858848, 14965252, 14977407, 10330047 Closed in the default model.

3241. Hydrolysis of Glycylleucine
   H2O + Glycylleucine => glycine + leucine  (cytosol)
   Genes: DPEP1 or CNDP2
   Evidence: PMID 4074331, 964683 Closed in the default model.

3242. Transport of Phenylpyruvate via Proton Symport
   H+ [extracellular] + phenylpyruvate [extracellular] <=> H+ [cytosol] + phenylpyruvate [cytosol]
   Genes: SLC16A7 or SLC16A3 or SLC16A1
   Evidence: PMID 4418160

3243. Transport of Phenylpyruvate via Proton Symport, Mitochondrial
   H+ [mitochondria] + phenylpyruvate [mitochondria] <=> H+ [cytosol] + phenylpyruvate [cytosol]
   Genes: MPC1 and MPC2
   Evidence: PMID 22883228, 25748677

3244. Transport 3-Methoxy-4-Hydroxymandelate, Extracellular
   vanillylmandelate [cytosol] => vanillylmandelate [extracellular]
   Evidence: PMID 15317907

3245. Transport of Glyoxylate, Extracellular
   glyoxalate [cytosol] => glyoxalate [extracellular]
   Evidence: PMID 17055076, 23966945

3246. 2-Methylbutyrylglycine Transport, Mitochondrial
   2-methylbutyrylglycine [mitochondria] => 2-methylbutyrylglycine [cytosol] Closed in the default model.

3247. 3-Methyl-Crotonyl-Glycine Transport, Mitochondrial
   3-methylcrotonoylglycine [mitochondria] => 3-methylcrotonoylglycine [cytosol] Closed in the default model.

3248. Isovalerylglycine Transport, Mitochondrial
   isovalerylglycine [mitochondria] => isovalerylglycine [cytosol]

3249. Transport of N-Acetyl-Tyrosine into Cytosol
   N-Acetyl-Tyrosine [mitochondria] => N-Acetyl-Tyrosine [cytosol]
   Evidence: PMID 7705801, 2507878, 11005799 Closed in the default model.

3250. Secretion of N-Acetyl-Tyrosine
   N-Acetyl-Tyrosine [cytosol] => N-Acetyl-Tyrosine [extracellular]
   Evidence: PMID 7705801, 2507878, 11005799 Closed in the default model.

3251. Transport of Succinylacetone
   Succinylacetone [cytosol] => Succinylacetone [extracellular]

3252. Transport of Acetyl-Vanilalanine
   N-Acetylvanilalanine [mitochondria] => N-Acetylvanilalanine [cytosol] Closed in the default model.

3253. Secretion of Acetyl-Vanilalanine
   N-Acetylvanilalanine [cytosol] => N-Acetylvanilalanine [extracellular] Closed in the default model.

3254. Secretion of Vanil-Lactate
   Vanil-Lactate [cytosol] => Vanil-Lactate [extracellular] Closed in the default model.

3255. Transport of 2-Hydroxy-3-Methyl-Valerate
   2-Hydroxy-3-Methyl-Valerate [cytosol] => 2-Hydroxy-3-Methyl-Valerate [extracellular] Closed in the default model.

3256. Transport of 2-Hydroxy-Isovalerate
   2-Hydroxy-Isovalerate [cytosol] <=> 2-Hydroxy-Isovalerate [extracellular]

3257. Transport of 2-Methyl-3-Hydroxy-Butyrate, Mitochondrial
   2-Methyl-3-Hydroxy-Butyrate [mitochondria] => 2-Methyl-3-Hydroxy-Butyrate [cytosol] Closed in the default model.

3258. Transport of 2-Methyl-3-Hydroxy-Butyrate, Extracellular
   2-Methyl-3-Hydroxy-Butyrate [cytosol] => 2-Methyl-3-Hydroxy-Butyrate [extracellular] Closed in the default model.

3259. Transport of 2-Methyl-3-Oxo-Valerate, Mitochondrial
   2-Methyl-3-Oxo-Valerate [mitochondria] => 2-Methyl-3-Oxo-Valerate [cytosol]

3260. Transport of 2-Methyl-3-Hydroxy-Valerate
   2-Methyl-3-Hydroxy-Valerate [cytosol] => 2-Methyl-3-Hydroxy-Valerate [extracellular]

3261. Transport of 3-Hydroxy-3-Methyl-Glutarate
   3-Hydroxy-3-Methyl-Glutarate [cytosol] => 3-Hydroxy-3-Methyl-Glutarate [extracellular]

3262. Transport of 3-Methyl-Glutaconate, Mitochondrial
   3-Methyl-Glutaconate [mitochondria] => 3-Methyl-Glutaconate [cytosol] Closed in the default model.

3263. Transport of 3-Methyl-Glutaconate, Extracellular
   3-Methyl-Glutaconate [cytosol] => 3-Methyl-Glutaconate [extracellular] Closed in the default model.

3264. Transport of 3-Methyl-Glutarate
   3-Methyl-Glutarate [cytosol] => 3-Methyl-Glutarate [extracellular] Closed in the default model.

3265. Transport of Propionyl-Glycine, Mitochondrial
   Propionyl-Glycine [mitochondria] => Propionyl-Glycine [cytosol] Closed in the default model.

3266. Transport of Propionyl-Glycine, Extracellular
   Propionyl-Glycine [cytosol] => Propionyl-Glycine [extracellular] Closed in the default model.

3267. Transport of Mevalonate-Lactone
   Mevalonate-Lactone [cytosol] => Mevalonate-Lactone [extracellular]
   Evidence: PMID 11522061 Closed in the default model.

3268. Transport of Tiglylglycine, Mitochondrial
   Tiglyl Glycine [mitochondria] => Tiglyl Glycine [cytosol] Closed in the default model.

3269. Transport of Tiglylglycine, Extracellular
   Tiglyl Glycine [cytosol] => Tiglyl Glycine [extracellular] Closed in the default model.

3270. Transport of 3-Hydroxy-Glutarate, Mitochondrial
   3-Hydroxy-Glutarate [mitochondria] => 3-Hydroxy-Glutarate [cytosol]
   Evidence: PMID 16573641, 18348873, 16111821

3271. Transport of 3-Hydroxy-Glutarate, Extracellular
   3-Hydroxy-Glutarate [cytosol] => 3-Hydroxy-Glutarate [extracellular]
   Evidence: PMID 16573641, 18348873, 16111821

3272. Transport of Glutaconate, Mitochondrial
   Glutaconate [mitochondria] => Glutaconate [cytosol]
   Evidence: PMID 15922108 Closed in the default model.

3273. Transport of Glutaconate, Extracellular
   Glutaconate [cytosol] => Glutaconate [extracellular]
   Evidence: PMID 15922108 Closed in the default model.

3274. Transport of 3-Hydroxy-Isovalerate, Mitochondrial
   3-Hydroxyisovaleric Acid [mitochondria] => 3-Hydroxyisovaleric Acid [cytosol]
   Evidence: PMID 4684367, 7116632 Closed in the default model.

3275. Transport of 3-Hydroxy-Isovalerate, Extracellular
   3-Hydroxyisovaleric Acid [cytosol] => 3-Hydroxyisovaleric Acid [extracellular]
   Evidence: PMID 4684367, 7116632 Closed in the default model.

3276. Transport of 3-Hydroxy-Adipate, Peroxisomal
   3-Hydroxy-Adipate [peroxisome] => 3-Hydroxy-Adipate [cytosol]
   Evidence: PMID 2739576

3277. Transport of 3-Hydroxy-Adipate, Extracellular
   3-Hydroxy-Adipate [cytosol] => 3-Hydroxy-Adipate [extracellular]
   Evidence: PMID 2739576

3278. Transportof 3-Hydroxy-Sebacic Acid, Peroxisomal
   3-Hydroxy-Sebacic Acid [peroxisome] => 3-Hydroxy-Sebacic Acid [cytosol]
   Evidence: PMID 8295400, 14708889, 1444166

3279. Transport of 3-Hydroxy-Sebacic Acid, Extracellular, EC 2.3.1.1
   3-Hydroxy-Sebacic Acid [cytosol] => 3-Hydroxy-Sebacic Acid [extracellular]
   Evidence: PMID 8295400, 14708889, 1444166

3280. Transport of 3-Hydoxy-Suberic Acid, Peroxisomal
   3-Hydoxy-Suberic Acid [peroxisome] => 3-Hydoxy-Suberic Acid [cytosol]
   Evidence: PMID 2001377

3281. Transport of 3-Hydoxy-Suberic Acid, Extracellular
   3-Hydoxy-Suberic Acid [cytosol] => 3-Hydoxy-Suberic Acid [extracellular]
   Evidence: PMID 2001377

3282. Transport of 5-Hydroxy-Hexanoate, Extracellular, EC 2.6.1.2
   5-Hydroxyhexanoic Acid [cytosol] => 5-Hydroxyhexanoic Acid [extracellular]
   Evidence: PMID 8371066 Closed in the default model.

3283. Transport of 7-Hydroxy-Octanoate, Extracellular
   7-Hydroxy-Octanoate [cytosol] => 7-Hydroxy-Octanoate [extracellular]
   Evidence: PMID 8799296, 2094705 Closed in the default model.

3284. Transport of Ethylmalonic Acid
   Ethylmalonic Acid [cytosol] => Ethylmalonic Acid [extracellular]
   Evidence: PMID 500826, 8283379, 22133302, 8725270 Closed in the default model.

3285. Transport of Hexanoyl-Glycine
   Hexanoyl-Glycine [cytosol] => Hexanoyl-Glycine [extracellular]
   Evidence: PMID 500826, 8283379, 22133302, 8725270 Closed in the default model.

3286. Transport of Methyl-Succinate
   Methyl-Succinate [cytosol] => Methyl-Succinate [extracellular]
   Evidence: PMID 8799296, 2094705 Closed in the default model.

3287. Transport of Suberyl-Glycine
   Suberyl-Glycine [cytosol] => Suberyl-Glycine [extracellular]
   Evidence: PMID 2775902, 947635 Closed in the default model.

3288. Transport of 4-Hydroxy-Butyrate, Mitochondrial
   4-Hydroxy-Butyrate [mitochondria] => 4-Hydroxy-Butyrate [cytosol]
   Evidence: PMID 9553943, 3126356

3289. Transport of 4-Hydroxy-Butyrate, Extracellular
   4-Hydroxy-Butyrate [cytosol] => 4-Hydroxy-Butyrate [extracellular]
   Evidence: PMID 9553943, 3126356

3290. 1-Alkyl 2-Acylglycerol 3-Phosphocholine Transport, EC 3.6.3.44, 3.6.3.1
   1-alkyl-2-lysoglycerol-3-phosphocholine [cytosol] + ATP [cytosol] + H2O [cytosol] => 1-alkyl-2-lysoglycerol-3-phosphocholine [extracellular] + ADP [cytosol] + H+ [cytosol] + Pi [cytosol]
   Genes: ABCB4 or ATP8B1 or ATP8B2 or ABCA1 or ATP10A
   Evidence: PMID 9070263, 11355874, 25947375 Closed in the default model.

3291. Transport of 1-Alkyl 2-Acteylglycerol 3-Phosphocholine, EC 3.6.3.44, 3.6.3.1
   2-acetyl-1-alkyl-sn-glycero-3-phosphocholine [cytosol] + ATP [cytosol] + H2O [cytosol] => 2-acetyl-1-alkyl-sn-glycero-3-phosphocholine [extracellular] + ADP [cytosol] + H+ [cytosol] + Pi [cytosol]
   Genes: ABCB4 or ATP8B1 or ATP8B2 or ABCA1 or ATP10A
   Evidence: PMID 9070263, 11355874, 25947375 Closed in the default model.

3292. Transport of Sphingomyeline
   SM pool [cytosol] => SM pool [extracellular]

3293. Extracellular Transport of Digalactosylceramidesulfate, Active Transport, EC 3.6.3.44
   ATP [cytosol] + digalactosylceramidesulfate [cytosol] + H2O [cytosol] => ADP [cytosol] + digalactosylceramidesulfate [extracellular] + H+ [cytosol] + Pi [cytosol]
   Genes: ABCB1 or ABCC1 Closed in the default model.

3294. Extracellular Transport of Sphingomyeline, Active Transport, EC 3.6.3.44
   ATP [cytosol] + H2O [cytosol] + SM pool [cytosol] => ADP [cytosol] + H+ [cytosol] + Pi [cytosol] + SM pool [extracellular]
   Genes: ABCB1 or ABCC1 Closed in the default model.

3295. Transport of 2-Hydroxy-Glutarate, Extracellular
   2-Hydroxy-Glutarate [cytosol] => 2-Hydroxy-Glutarate [extracellular]
   Evidence: PMID 16573641 Closed in the default model.

3296. Transport of Glutarate, Extracellular
   Glutarate [cytosol] => Glutarate [extracellular] Closed in the default model.

3297. Transport of 7Z, 10Z-Hexadecadienoic Acid into Cytosol
   7Z,10Z-Hexadecadienoic Acid [mitochondria] + H+ [inner mitochondria] => H+ [mitochondria] + 7Z,10Z-Hexadecadienoic Acid [cytosol]
   Genes: UCP1
   Evidence: PMID 20388489, 18628202, 11446442, 10428973

3298. Transport of 7Z, 10Z-Hexadecadienoic Acid into Extracellular Space
   ATP [cytosol] + H2O [cytosol] + 7Z,10Z-Hexadecadienoic Acid [cytosol] => ADP [cytosol] + H+ [cytosol] + Pi [cytosol] + 7Z,10Z-Hexadecadienoic Acid [extracellular]
   Evidence: PMID 24653705, 9831619, 5555776, 23104810

3299. Transport of 7, 10, 13-Hexadecatrienoic Acid into Cytosol
   (Z,Z,Z)-7,10,13-Hexadecatrienoic Acid [mitochondria] + H+ [inner mitochondria] => H+ [mitochondria] + (Z,Z,Z)-7,10,13-Hexadecatrienoic Acid [cytosol]
   Genes: UCP1
   Evidence: PMID 20388489, 18628202, 11446442, 10428973

3300. Transport of 7, 10, 13-Hexadecatrienoic Acid into Extracellular Space
   ATP [cytosol] + H2O [cytosol] + (Z,Z,Z)-7,10,13-Hexadecatrienoic Acid [cytosol] => ADP [cytosol] + H+ [cytosol] + Pi [cytosol] + (Z,Z,Z)-7,10,13-Hexadecatrienoic Acid [extracellular]
   Evidence: PMID 24653705, 9831619, 5555776, 23104810

3301. Transport of Trans-Delta-2-Heptadecanoic Acid, Mitochondrial
   Trans-Delta-2-Heptadecanoic Acid [mitochondria] + H+ [inner mitochondria] => H+ [mitochondria] + Trans-Delta-2-Heptadecanoic Acid [cytosol]
   Genes: UCP1
   Evidence: PMID 20388489, 18628202, 11446442, 10428973

3302. Transport of Trans-Delta-2-Heptadecanoic Acid, Extracellular
   ATP [cytosol] + H2O [cytosol] + Trans-Delta-2-Heptadecanoic Acid [cytosol] => ADP [cytosol] + H+ [cytosol] + Pi [cytosol] + Trans-Delta-2-Heptadecanoic Acid [extracellular]
   Evidence: PMID 24653705, 9831619, 5555776, 23104810

3303. Transport of Trans, Cis, Cis-2, 11, 14-Eicosatrienoic Acid
   ATP [cytosol] + H2O [cytosol] + Trans,Cis,Cis-2,11,14-Eicosatrienoic Acid [cytosol] => ADP [cytosol] + H+ [cytosol] + Pi [cytosol] + Trans,Cis,Cis-2,11,14-Eicosatrienoic Acid [extracellular] Closed in the default model.

3304. Transport of 5, 8, 11, 14, 17-Eicosapentenoic Acid, Mitochondrial
   5,8,11,14,17-Eicosapentenoic Acid [mitochondria] + H+ [inner mitochondria] => H+ [mitochondria] + 5,8,11,14,17-Eicosapentenoic Acid [cytosol]
   Genes: UCP1
   Evidence: PMID 20388489, 18628202, 11446442, 10428973

3305. Transport of 5, 8, 11, 14, 17-Eicosapentenoic Acid, Extracellular Space
   ATP [cytosol] + H2O [cytosol] + 5,8,11,14,17-Eicosapentenoic Acid [cytosol] => ADP [cytosol] + H+ [cytosol] + Pi [cytosol] + 5,8,11,14,17-Eicosapentenoic Acid [extracellular]
   Evidence: PMID 24653705, 9831619, 5555776, 23104810

3306. Transport of Androst-4-Ene-3, 17-Dione, Extracellular
   4-androstene-3,17-dione [cytosol] + ATP [cytosol] + H2O [cytosol] => ADP [cytosol] + H+ [cytosol] + Pi [cytosol] + 4-androstene-3,17-dione [extracellular]
   Genes: ABCB1
   Evidence: PMID 15290871

3307. Transport of 5Alpha-Androstane-3Alpha, 17Beta-Diol, Extracellular
   5alpha-androstane-3alpha,17beta-diol [cytosol] + ATP [cytosol] + H2O [cytosol] => ADP [cytosol] + H+ [cytosol] + Pi [cytosol] + 5alpha-androstane-3alpha,17beta-diol [extracellular]
   Genes: ABCB1
   Evidence: PMID 15290871

3308. Transport of 2-Hydroxyestradiol-17Beta, Extracellular
   2-hydroxyestradiol-17beta [cytosol] + ATP [cytosol] + H2O [cytosol] => ADP [cytosol] + H+ [cytosol] + Pi [cytosol] + 2-hydroxyestradiol-17beta [extracellular]
   Genes: ABCB1
   Evidence: PMID 15290871 Closed in the default model.

3309. Transport of 2-Methoxyestrone, Extracellular
   2-methoxyestrone [cytosol] + ATP [cytosol] + H2O [cytosol] => ADP [cytosol] + H+ [cytosol] + Pi [cytosol] + 2-methoxyestrone [extracellular]
   Genes: ABCB1
   Evidence: PMID 15290871 Closed in the default model.

3310. Transport of 2-Methoxyestradiol-17Beta, Extracellular
   2-methoxyestradiol-17beta [cytosol] + ATP [cytosol] + H2O [cytosol] => ADP [cytosol] + H+ [cytosol] + Pi [cytosol] + 2-methoxyestradiol-17beta [extracellular]
   Genes: ABCB1
   Evidence: PMID 15290871

3311. Transport of 21-Hydroxyallopregnanolone, Extracellular
   21-hydroxyallopregnanolone [cytosol] + ATP [cytosol] + H2O [cytosol] => ADP [cytosol] + H+ [cytosol] + Pi [cytosol] + 21-hydroxyallopregnanolone [extracellular]
   Genes: ABCB1
   Evidence: PMID 15290871

3312. Transport of 11-Deoxycortisol, Extracellular
   11-deoxycortisol [cytosol] + ATP [cytosol] + H2O [cytosol] => ADP [cytosol] + H+ [cytosol] + Pi [cytosol] + 11-deoxycortisol [extracellular]
   Genes: ABCB1
   Evidence: PMID 15290871

3313. Transport of 11-Deoxycorticosterone, Extracellular
   11-deoxycorticosterone [cytosol] + ATP [cytosol] + H2O [cytosol] => ADP [cytosol] + H+ [cytosol] + Pi [cytosol] + 11-deoxycorticosterone [extracellular]
   Genes: ABCB1
   Evidence: PMID 15290871

3314. Transport of Pregnenolone, Extracellular
   ATP [cytosol] + H2O [cytosol] + pregnenolone [cytosol] => ADP [cytosol] + H+ [cytosol] + Pi [cytosol] + pregnenolone [extracellular]
   Genes: ABCB1
   Evidence: PMID 15290871

3315. Transport of Allopregnanolone, Extracellular
   allopregnanolone [cytosol] + ATP [cytosol] + H2O [cytosol] => ADP [cytosol] + H+ [cytosol] + Pi [cytosol] + allopregnanolone [extracellular]
   Genes: ABCB1
   Evidence: PMID 15290871

3316. Transport of 17Alpha-Hydroxyprogesterone, Extracellular
   17alpha-hydroxyprogesterone [cytosol] + ATP [cytosol] + H2O [cytosol] => ADP [cytosol] + H+ [cytosol] + Pi [cytosol] + 17alpha-hydroxyprogesterone [extracellular]
   Genes: ABCB1
   Evidence: PMID 15290871

3317. Transport of 17Alpha-Hydroxypregnenolone, Extracellular
   17alpha-hydroxypregnenolone [cytosol] + ATP [cytosol] + H2O [cytosol] => ADP [cytosol] + H+ [cytosol] + Pi [cytosol] + 17alpha-hydroxypregnenolone [extracellular]
   Genes: ABCB1
   Evidence: PMID 15290871

3318. Transport of 5Alpha-Pregnane-3, 20-Dione, Extracellular
   5alpha-pregnane-3,20-dione [cytosol] + ATP [cytosol] + H2O [cytosol] => ADP [cytosol] + H+ [cytosol] + Pi [cytosol] + 5alpha-pregnane-3,20-dione [extracellular]
   Genes: ABCB1
   Evidence: PMID 15290871

3319. Transport of Pregnenolone Sulfate, Extracellular
   ATP [cytosol] + H2O [cytosol] + pregnenolone sulfate [cytosol] => ADP [cytosol] + H+ [cytosol] + Pi [cytosol] + pregnenolone sulfate [extracellular]
   Genes: ABCB1
   Evidence: PMID 15290871

3320. Transport of 17Alpha-Hydroxypregnenolone Sulfate, Extracellular
   17alpha-hydroxypregnenolone sulfate [cytosol] + ATP [cytosol] + H2O [cytosol] => ADP [cytosol] + H+ [cytosol] + Pi [cytosol] + 17alpha-hydroxypregnenolone sulfate [extracellular]
   Genes: ABCB1
   Evidence: PMID 15290871

3321. Transport (ATP-Dependent) into Extracellular Space, EC 3.6.3.44
   4-hydroxy-2-nonenal [cytosol] + ATP [cytosol] + H2O [cytosol] => ADP [cytosol] + H+ [cytosol] + Pi [cytosol] + 4-hydroxy-2-nonenal [extracellular]
   Genes: ABCC1
   Evidence: PMID 17121932

3322. Transport by Glut-5 Transporter into Extracellular Space
   D-glucarate [extracellular] => D-glucarate [cytosol]
   Genes: SLC2A5
   Evidence: PMID 23084044 Closed in the default model.

3323. 2-Hydroxyphenylacetate Proton Symport, Cytosol, EC 3.6.3.44
   2-hydroxyphenylacetate [cytosol] + H+ [cytosol] <=> H+ [extracellular] + 2-hydroxyphenylacetate [extracellular]
   Genes: SLC16A1
   Evidence: PMID 15686408

3324. N (8)-Acetylspermidinium Transport, Cytosol
   N8-acetylspermidine [cytosol] <=> N8-acetylspermidine [extracellular]
   Genes: SLC22A1
   Evidence: PMID 23851697

3325. Facilitated Diffusion Through Uniport Oct1 into Extracellular Space, EC 3.6.3.44
   N-methylhistamine [cytosol] => N-methylhistamine [extracellular]
   Genes: SLC22A3
   Evidence: PMID 12883891, 16648665 Closed in the default model.

3326. Facilitated Diffusion Through Uniport Oct2 into Extracellular Space
   N-methylsalsolinol [cytosol] => N-methylsalsolinol [extracellular]
   Genes: SLC22A2
   Evidence: PMID 17460754 Closed in the default model.

3327. Transport by Pmat Transporter into Extracellular Space, EC 3.6.3.44
   H+ [cytosol] + N-methylsalsolinol [cytosol] <=> H+ [extracellular] + N-methylsalsolinol [extracellular]
   Genes: SLC29A4
   Evidence: PMID 26376205

3328. Facilitated Diffusion Through Uniport Oct2 into Extracellular Space, EC 3.6.3.44
   salsolinol [cytosol] <=> salsolinol [extracellular]
   Genes: SLC22A2
   Evidence: PMID 17460754

3329. Transport by Monocarboxylate Transporter-2 into Extracellular Space
   H+ [extracellular] + 2-oxobutyrate [extracellular] <=> 2-oxobutyrate [cytosol] + H+ [cytosol]
   Genes: SLC16A7
   Evidence: PMID 9786900, 17502341

3330. MAR05348
   2-oxobutyrate [cytosol] + H+ [cytosol] => 2-oxobutyrate [mitochondria] + H+ [mitochondria]
   Genes: SLC16A8 or SLC16A6 or SLC16A7 or SLC16A3 or SLC16A1 or SLC16A4 or SLC16A5
   Evidence: PMID 12107270, 12739169, 12829793, 17245649, 18375207, 8476015, 8557697, 9786900 Closed in the default model.

3331. MAR05349
   2-oxobutyrate [mitochondria] + H+ [inner mitochondria] => 2-oxobutyrate [cytosol] + H+ [mitochondria]
   Genes: SLC16A8 or SLC16A6 or SLC16A7 or SLC16A3 or SLC16A1 or SLC16A4 or SLC16A5
   Evidence: PMID 17603022, 6240978, 7876265 Closed in the default model.

3332. Transport by ABCg2 into Extracellular Space, EC 3.6.3.44
   ATP [cytosol] + H2O [cytosol] + protoporphyrin [cytosol] => ADP [cytosol] + H+ [cytosol] + Pi [cytosol] + protoporphyrin [extracellular]
   Genes: ABCG2
   Evidence: PMID 20705604

3333. Tyraminium Proton Symport, Cytosol, EC 3.6.3.44
   H+ [cytosol] + tyramine [cytosol] <=> H+ [extracellular] + tyramine [extracellular]
   Genes: SLC29A4
   Evidence: PMID 16099839

3334. Tryptaminium Transport, Cytosol
   H+ [cytosol] + tryptamine [cytosol] <=> H+ [extracellular] + tryptamine [extracellular]
   Genes: SLC29A4
   Evidence: PMID 16099839, 22396231

Subsystem: Transport reactions